Propanoate metabolism - Brucella suis ATCC 23445
KEGG pathway bmt00640
Organism: Brucella suis ATCC 23445 (Prokaryotes > Bacteria > Alphaproteobacteria > Brucella)
Projected from a reference pathway through KEGG orthologs, so not all of it need apply to this organism.
Class: Metabolism > Carbohydrate metabolism

## Propanoyl-CoA metabolism, propanoyl-CoA => succinyl-CoA (module M00741, complete in this genome)
Step 1: Propanoyl-CoA => (S)-Methylmalonyl-CoA. ATP + Propanoyl-CoA + HCO3- <=> ADP + Orthophosphate + (S)-Methylmalonyl-CoA (R01859, EC 6.4.1.3). Catalysed by propionyl-CoA carboxylase alpha subunit: BSUIS_A1237; propionyl-CoA carboxylase beta subunit: BSUIS_A1236.
Step 2: (S)-Methylmalonyl-CoA <=> (R)-Methylmalonyl-CoA. (R)-Methylmalonyl-CoA <=> (S)-Methylmalonyl-CoA (R02765, EC 5.1.99.1). Catalysed by methylmalonyl-CoA/ethylmalonyl-CoA epimerase: BSUIS_A0857.
Step 3: (R)-Methylmalonyl-CoA <=> Succinyl-CoA (R00833, EC 5.4.99.2). Catalysed by methylmalonyl-CoA mutase: BSUIS_A1238.

## Further reactions
  Propanoyl-CoA <=> Propenoyl-CoA. Electron-transferring flavoprotein + Propanoyl-CoA <=> Reduced electron-transferring flavoprotein + Propenoyl-CoA (R04432, EC 1.3.8.1). Catalysed by butyryl-CoA dehydrogenase: BSUIS_B0448.
  Propenoyl-CoA <=> 3-Hydroxypropionyl-CoA. 3-Hydroxypropionyl-CoA <=> Propenoyl-CoA + H2O (R03045, EC 4.2.1.17). Catalysed by enoyl-CoA hydratase: BSUIS_A2022, BSUIS_B0226, BSUIS_B1083; 3-hydroxyacyl-CoA dehydrogenase / enoyl-CoA hydratase / 3-hydroxybutyryl-CoA epimerase: BSUIS_B0785.
  3-Oxopropanoate => Acetyl-CoA. 3-Oxopropanoate + CoA + NAD+ <=> Acetyl-CoA + CO2 + NADH + H+ (R00705, EC 1.2.1.18, 1.2.1.27). Catalysed by malonate-semialdehyde dehydrogenase (acetylating) / methylmalonate-semialdehyde dehydrogenase: mmsA (BSUIS_B1309).
  3-Oxopropanoate => Acetyl-CoA. 3-Oxopropanoate + CoA + NADP+ <=> Acetyl-CoA + CO2 + NADPH + H+ (R00706, EC 1.2.1.18). Catalysed by malonate-semialdehyde dehydrogenase (acetylating) / methylmalonate-semialdehyde dehydrogenase: mmsA.
  Propanoyl-CoA <=> Propionyladenylate. Propionyladenylate + CoA <=> AMP + Propanoyl-CoA (R00926, EC 6.2.1.1, 6.2.1.17). Catalysed by acetyl-CoA synthetase: acsA (BSUIS_B1289), BSUIS_B0451; propionyl-CoA synthetase: BSUIS_B1206.
  Propionyladenylate <=> Propanoate. ATP + Propanoate <=> Diphosphate + Propionyladenylate (R01354, EC 6.2.1.1, 6.2.1.17). Catalysed by acetyl-CoA synthetase: acsA, BSUIS_B0451; propionyl-CoA synthetase: BSUIS_B1206.
  Thiamin diphosphate + 2-Oxobutanoate => 2-(alpha-Hydroxypropyl)thiamine diphosphate. 2-Oxobutanoate + Thiamin diphosphate <=> 2-(alpha-Hydroxypropyl)thiamine diphosphate + CO2 (R10996, EC 1.2.4.4). Catalysed by 2-oxoisovalerate dehydrogenase E1 component subunit alpha: BSUIS_B0519; 2-oxoisovalerate dehydrogenase E1 component subunit beta: BSUIS_B0520; 2-oxoisovalerate dehydrogenase E1 component: BSUIS_B0034, BSUIS_B1081.
  2-(alpha-Hydroxypropyl)thiamine diphosphate + Enzyme N6-(lipoyl)lysine <=> Enzyme N6-(S-propyldihydrolipoyl)lysine + Thiamin diphosphate (R10997, EC 1.2.4.4). Catalysed by 2-oxoisovalerate dehydrogenase E1 component subunit alpha: BSUIS_B0519; 2-oxoisovalerate dehydrogenase E1 component subunit beta: BSUIS_B0520; 2-oxoisovalerate dehydrogenase E1 component: BSUIS_B0034, BSUIS_B1081.
  Enzyme N6-(S-propyldihydrolipoyl)lysine => Enzyme N6-(dihydrolipoyl)lysine + Propanoyl-CoA. Propanoyl-CoA + Enzyme N6-(dihydrolipoyl)lysine <=> CoA + Enzyme N6-(S-propyldihydrolipoyl)lysine (R10998, EC 2.3.1.168). Catalysed by 2-oxoisovalerate dehydrogenase E2 component (dihydrolipoyl transacylase): BSUIS_B0521.
  Enzyme N6-(dihydrolipoyl)lysine => Enzyme N6-(lipoyl)lysine. Enzyme N6-(dihydrolipoyl)lysine + NAD+ <=> Enzyme N6-(lipoyl)lysine + NADH + H+ (R07618, EC 1.8.1.4). Catalysed by dihydrolipoyl dehydrogenase: lpdA (BSUIS_A1758), lpdA (BSUIS_A1175), lpdA (BSUIS_B0522).
  Propanoate <=> Propanoyl-CoA. Acetyl-CoA + Propanoate <=> Acetate + Propanoyl-CoA (R00928, EC 2.8.3.1). Catalysed by propionate CoA-transferase: BSUIS_A1889.
  Propanoate <=> Propanoyl phosphate. ATP + Propanoate <=> ADP + Propanoyl phosphate (R01353, EC 2.7.2.1). Catalysed by acetate kinase: ackA (BSUIS_B0391).
  3-Oxopropanoate <=> beta-Alanine. L-Alanine + 3-Oxopropanoate <=> Pyruvate + beta-Alanine (R00907, EC 2.6.1.18). Catalysed by beta-alanine--pyruvate transaminase: BSUIS_B0918.
  Acetyl-CoA => Malonyl-CoA. ATP + Acetyl-CoA + HCO3- <=> ADP + Orthophosphate + Malonyl-CoA (R00742, EC 6.4.1.2). Catalysed by acetyl-CoA carboxylase, biotin carboxylase subunit: accC (BSUIS_A0945); acetyl-CoA carboxylase carboxyl transferase subunit alpha: accA (BSUIS_A1873); acetyl-CoA carboxylase carboxyl transferase subunit beta: accD (BSUIS_A1947); acetyl-CoA carboxylase biotin carboxyl carrier protein: accB (BSUIS_A0946).
  (S)-Methylmalonate semialdehyde => Propanoyl-CoA. (S)-Methylmalonate semialdehyde + CoA + NAD+ <=> Propanoyl-CoA + CO2 + NADH + H+ (R00935, EC 1.2.1.27). Catalysed by malonate-semialdehyde dehydrogenase (acetylating) / methylmalonate-semialdehyde dehydrogenase: mmsA.
  Succinate <=> Succinyl-CoA. ATP + Succinate + CoA <=> ADP + Orthophosphate + Succinyl-CoA (R00405, EC 6.2.1.5). Catalysed by succinyl-CoA synthetase alpha subunit: BSUIS_A1765; succinyl-CoA synthetase beta subunit: BSUIS_A1766.
  Glycerone phosphate => Methylglyoxal. Glycerone phosphate <=> Methylglyoxal + Orthophosphate (R01016, EC 4.2.3.3). Catalysed by methylglyoxal synthase: mgsA (BSUIS_B1043).
  (S)-Lactate <=> Lactoyl-CoA. Lactoyl-CoA + Propanoate <=> (S)-Lactate + Propanoyl-CoA (R01449, EC 2.8.3.1). Catalysed by propionate CoA-transferase: BSUIS_A1889.

## Modules complete in this genome
  Propanoyl-CoA metabolism, propanoyl-CoA => succinyl-CoA (M00741)
